Steroid hormone biosynthesis in Bacillus vallismortis
Subsystem of 72361.9 (emmamglass/ProbioticsAndWomensHealth), a genome-scale metabolic model of Bacillus vallismortis. It holds 5 reactions and 2 genes.
The model file names no subsystems; reactions are grouped by the subsystem or pathway that their identifiers have in BiGG, VMH, KEGG or MetaCyc, so a group may be only a fragment of its pathway.
Identifiers like vim:GWK91_10805 are KEGG genes, often of other species, which seem to stand in for this genome's matching genes.

- Cortol + NAD ⇌ Urocortisol + NADH + H+ in the cytosol. Cortol:NAD+ oxidoreductase (EC 1.1.1.53), encoded by vim:GWK91_10805.
- Cortolone + NAD ⇌ Urocortisone + NADH + H+ in the cytosol. Cortolone:NAD+ oxidoreductase (EC 1.1.1.53), encoded by vim:GWK91_10805.
- 3alpha,20alpha,21-Trihydroxy-5beta-pregnane-11-one + NAD ⇌ 5beta-Pregnane-3alpha,21-diol-11,20-dione + NADH + H+ in the cytosol. 3Alpha,20Alpha,21-Trihydroxy-5Beta-Pregnane-11-One:Nad+ Oxidoreductase (EC 1.1.1.53), encoded by vim:GWK91_10805.
- Diol + NAD ⇌ 3alpha-Hydroxy-5beta-pregnane-20-one + NADH + H+ in the cytosol. Pregnanediol:NAD+ oxidoreductase (EC 1.1.1.53), encoded by vim:GWK91_10805.
- Estrone 3-sulfate + H2O → Estrone + Sulfate + H+ in the cytosol. Estrone 3-sulfate sulfohydrolase (EC 3.1.6.1, 3.1.6.2), encoded by vir:X953_15095.